Vitamin B6 metabolism in Streptococcus sanguinis SK115
Subsystem of AGORA2 Streptococcus sanguinis SK115, a genome-scale metabolic model of Streptococcus sanguinis SK115, version 2.01. It holds 9 reactions and 10 genes.

reaction | equation | compartment | EC | gene rule | PMID
Erythrose 4-phosphate dehydrogenase | D-Erythrose 4-phosphate + Water + Nicotinamide adenine dinucleotide ⇌ 4-Phospho-D-erythronate + 2 proton + Nicotinamide adenine dinucleotide - reduced | cytosol | 1.2.1.72 | 888810.3.1990.peg | -
Erythronate 4-phosphate (4per) dehydrogenase | 4-Phospho-D-erythronate + Nicotinamide adenine dinucleotide ⇌ proton + Nicotinamide adenine dinucleotide - reduced + 2-Oxo-3-hydroxy-4-phosphobutanoate | cytosol | 1.1.1.290 | 888810.3.108_4.peg | -
O-Phospho-4-hydroxy-L-threonine:2-oxoglutarate aminotransferase | L-glutamate + 2-Oxo-3-hydroxy-4-phosphobutanoate ⇌ 2-Oxoglutarate + O-Phospho-4-hydroxy-L-threonine | cytosol | 2.6.1.52 | 888810.3.107.peg | -
4-Hydroxy-L-threonine synthase | Water + O-Phospho-4-hydroxy-L-threonine → 4-Hydroxy-L-threonine + hydrogenphosphate | cytosol | 4.2.3.1 | WP_002907711.1 or HMPREF9382_RS02140 | -
Pyridoxamine Kinase | ATP + Pyridoxamine → ADP + proton + Pyridoxamine 5-phosphate | cytosol | 2.7.1.35 | HMPREF9382_RS08770 or (WP_002906678.1 or HMPREF9382_RS07290) | -
Pyridoxamine 5-Phosphate Oxidase | Water + O2 + Pyridoxamine 5-phosphate → Hydrogen peroxide + Ammonium + Pyridoxal 5-phosphate | cytosol | 1.4.3.5 | WP_032916313.1 | -
Pyridoxal Kinase | ATP + Pyridoxal → ADP + proton + Pyridoxal 5-phosphate | cytosol | 2.7.1.35 | 888810.3.458_11.peg | -
Pyridoxine Kinase | ATP + Pyridoxine → ADP + proton + Pyridoxine 5-phosphate | cytosol | 2.7.1.35 | HMPREF9382_RS08770 or (WP_002906678.1 or HMPREF9382_RS07290) | -
pyridoxine 5-phosphate oxidase (anaerboic | Nicotinamide adenine dinucleotide + Pyridoxine 5-phosphate → proton + Nicotinamide adenine dinucleotide - reduced + Pyridoxal 5-phosphate | cytosol | 1.4.3.5 | - | -

Genes: WP_002907711.1, HMPREF9382_RS02140, 888810.3.1990.peg, 888810.3.107.peg, 888810.3.108_4.peg, WP_032916313.1, HMPREF9382_RS08770, WP_002906678.1, HMPREF9382_RS07290, 888810.3.458_11.peg